One subsystem of KBase model GCF_000011705.1, a genome-scale metabolic model of Burkholderia mallei ATCC 23344: 7 reactions and 19 genes.
The model file names no subsystems; reactions are grouped by the subsystem or pathway that their identifiers have in BiGG, VMH, KEGG or MetaCyc, so a group may be only a fragment of its pathway.

1. (S)-3-Hydroxybutanoyl-CoA:NAD+ oxidoreductase, EC 1.1.1.211, 1.1.1.35
   NAD + (S)-3-Hydroxybutyryl-CoA ⇌ NADH + H+ + Acetoacetyl-CoA  (cytosol)
   Genes: BMA0198 and BMA3041 and BMA3234 and BMA1438 and BMAA0492 and BMA0380
   KEGG R01975

2. Acetyl-CoA:acetyl-CoA C-acetyltransferase, EC 2.3.1.9
   2 Acetyl-CoA ⇌ CoA + Acetoacetyl-CoA  (cytosol)
   Genes: (BMA1321 and BMA1436 and BMA1316 and BMA0199 and BMA0096) or (BMA1321 and BMA1316 and BMA0199)
   KEGG R00238

3. acyl-CoA dehydrogenase (octanoyl-CoA)
   NADH + H+ + (2E)-Octenoyl-CoA → NAD + Octanoyl-CoA  (cytosol)
   Genes: BMAA0802 and BMAA1018 and BMAA1017 and BMA0042

4. acyl-CoA dehydrogenase (tetradecanoyl-CoA)
   NADH + H+ + (2E)-Tetradecenoyl-CoA → NAD + Myristoyl-CoA  (cytosol)
   Genes: BMAA0802 and BMAA1018 and BMAA1017 and BMA0042

5. (S)-3-Hydroxybutanoyl-CoA 3-epimerase, EC 5.1.2.3
   (S)-3-Hydroxybutyryl-CoA ⇌ (R)-3-Hydroxybutanoyl-CoA  (cytosol)
   Genes: BMA3234 and BMA1438
   KEGG R03276

6. (S)-3-Hydroxybutanoyl-CoA hydro-lyase, EC 4.2.1.-, 4.2.1.17, 4.2.1.55
   (S)-3-Hydroxybutyryl-CoA ⇌ H2O + Crotonyl-CoA  (cytosol)
   Genes: BMA1244 and BMA0198 and BMAA1216 and BMA3234 and BMA0076 and BMA1438 and BMA0200
   KEGG R03026

7. Butanoyl-CoA:oxygen 2-oxidoreductase, EC 1.3.3.6, 1.3.8.1, 1.3.99.-
   Crotonyl-CoA + FADH2 → FAD + H+ + Butyryl-CoA  (cytosol)
   Genes: BMAA0802
   KEGG R01175

Subsystem: Fatty Acid Degradation